Galactose metabolism in Haemophilus influenzae CGSHiCZ412602
Subsystem of 1295140.4 (emmamglass/Bacterial_Pathogens_GENRE_Database), a genome-scale metabolic model of Haemophilus influenzae CGSHiCZ412602. It holds 7 reactions and 5 genes.
The model file names no subsystems; reactions are grouped by the subsystem or pathway that their identifiers have in BiGG, VMH, KEGG or MetaCyc, so a group may be only a fragment of its pathway.
Gene identifiers with a prefix, such as hia:H733_1628, appear to be sequence matches in KEGG and can belong to other species.

- Galactose + ATP ⇌ D-Galactose 1-phosphate + ADP + H+ in the cytosol. ATP:D-galactose 1-phosphotransferase (EC 2.7.1.6), encoded by hia:H733_1628.
- UDP-glucose + D-Galactose 1-phosphate ⇌ UDP-galactose + Glucose-1-phosphate in the cytosol. UDPglucose:alpha-D-galactose-1-phosphate uridylyltransferase (EC 2.7.7.12), encoded by hia:H733_1627.
- UDP-glucose ⇌ UDP-galactose in the cytosol. 4-epimerase (EC 5.1.3.2), encoded by chy:CHY_0545 or hie:R2846_0226.
- D-Tagatose 6-phosphate + CTP ⇌ D-Tagatose 1,6-biphosphate + H+ + CDP in the cytosol. CTP:D-Tagatose 6-phosphate 1-phosphotransferase (EC 2.7.1.11), encoded by hik:HifGL_000609.
- ITP + D-Tagatose 6-phosphate ⇌ H+ + IDP + D-Tagatose 1,6-biphosphate in the cytosol. ITP:D-Tagatose 6-phosphate 1-phosphotransferase (EC 2.7.1.11), encoded by hik:HifGL_000609.
- UTP + D-Tagatose 6-phosphate ⇌ UDP + H+ + D-Tagatose 1,6-biphosphate in the cytosol. UTP:D-Tagatose 6-phosphate 1-phosphotransferase (EC 2.7.1.11), encoded by hik:HifGL_000609.
- ATP + D-Tagatose 6-phosphate ⇌ ADP + H+ + D-Tagatose 1,6-biphosphate in the cytosol. ATP:D-tagatose-6-phosphate 1-phosphotransferase (EC 2.7.1.11, 2.7.1.144, 2.7.1.56), encoded by hik:HifGL_000609.

Genes: hia:H733_1628, chy:CHY_0545, hie:R2846_0226, hik:HifGL_000609, hia:H733_1627